One subsystem of Path2Models BMID000000140373, a genome-scale metabolic model of Thermoplasma acidophilum (strain ATCC 25905 / DSM 1728 / JCM 9062 / NBRC 15155 / AMRC-C165): 6 reactions and 9 genes.
The model assigns no subsystems; reactions are grouped by the KEGG pathway of their KEGG reaction, so a group may be only a fragment of its pathway. Arrows are two-way because the pipeline did not curate directions.

1. Acetyl-CoA:acetyl-CoA C-acetyltransferase, EC 2.3.1.16, 2.3.1.9
   CoA + acetoacetyl-CoA(4-) ⇌ 2 acetyl-CoA(4-)  (intracellular)
   Genes: Ta0030 or Ta0296 or Ta0351 or Ta0582 or Ta1456

2. 5-hydroxyindoleacetaldehyde:oxygen oxidoreductase, EC 1.2.3.1
   H(+) + (5-hydroxyindol-3-yl)acetate + hydrogen peroxide ⇌ (5-hydroxyindol-3-yl)acetaldehyde + H2O + dioxygen  (intracellular)
   Genes: Ta0439

3. 5-Hydroxyindoleacetaldehyde:NAD+ oxidoreductase, EC 1.2.1.3
   2 H(+) + NADH(2-) + (5-hydroxyindol-3-yl)acetate ⇌ (5-hydroxyindol-3-yl)acetaldehyde + H2O + NAD(+)  (intracellular)
   Genes: Ta0439

4. Indole-3-acetaldehyde:NAD+ oxidoreductase, EC 1.2.1.3
   H2O + indole-3-acetaldehyde + NAD(+) ⇌ 2 H(+) + NADH(2-) + indole-3-acetate  (intracellular)
   Genes: Ta0439

5. (S)-3-Hydroxybutanoyl-CoA:NAD+ oxidoreductase, EC 1.1.1.157, 1.1.1.211, 1.1.1.35
   H(+) + NADH(2-) + acetoacetyl-CoA(4-) ⇌ (S)-3-hydroxybutanoyl-CoA(4-) + NAD(+)  (intracellular)
   Genes: Ta0476 or Ta0947 or Ta0291

6. (S)-3-Hydroxybutanoyl-CoA hydro-lyase, EC 4.2.1.-, 4.2.1.116, 4.2.1.17, 4.2.1.55
   H2O + crotonoyl-CoA(4-) ⇌ (S)-3-hydroxybutanoyl-CoA(4-)  (intracellular)
   Genes: Ta0291

Subsystem: Tryptophan metabolism